# Metabolic pathways - Cannabis sativa (hemp) (part 1 of 13)
KEGG pathway csav01100
Organism: Cannabis sativa (hemp) (Eukaryotes > Plants > Eudicots > Hemp family)
Genes are placed on KEGG's reference pathway by orthology. The organism may not use every step.
Only part of this genome's gene assignments is listed here.
Class: Pathway map

Fatty acid biosynthesis, elongation (module M00083, complete in this genome):
Step 1: Acetyl-[acyl-carrier protein] + Malonyl-[acyl-carrier protein] <=> Acetoacetyl-[acp]. Acetyl-[acyl-carrier protein] + Malonyl-[acyl-carrier protein] <=> Acetoacetyl-[acp] + CO2 + Acyl-carrier protein (R04355, EC 2.3.1.179). Catalysed by 3-oxoacyl-[acyl-carrier-protein] synthase II: 115697294, 115701318, 115705186, 115707135, 115707136, 115715755.
Step 2: Acetoacetyl-[acp] <=> (3R)-3-Hydroxybutanoyl-[acyl-carrier protein]. (3R)-3-Hydroxybutanoyl-[acyl-carrier protein] + NADP+ <=> Acetoacetyl-[acp] + NADPH + H+ (R04533, EC 1.1.1.100). Catalysed by 3-oxoacyl-[acyl-carrier protein] reductase: 115711693, 115714062, 115722190, 115723383, 115724190, 133035382.
Step 3: (3R)-3-Hydroxybutanoyl-[acyl-carrier protein] <=> But-2-enoyl-[acyl-carrier protein]. (3R)-3-Hydroxybutanoyl-[acyl-carrier protein] <=> But-2-enoyl-[acyl-carrier protein] + H2O (R04428, EC 4.2.1.59). Catalysed by 3-hydroxyacyl-[acyl-carrier-protein] dehydratase: 115714347, 115725510.
Step 4: But-2-enoyl-[acyl-carrier protein] <=> Butyryl-[acp]. Butyryl-[acp] + NAD+ <=> But-2-enoyl-[acyl-carrier protein] + NADH + H+ (R04429, EC 1.3.1.9). Catalysed by enoyl-[acyl-carrier protein] reductase I: 115700720, 115719029. Alternatively: Butyryl-[acp] + NADP+ <=> But-2-enoyl-[acyl-carrier protein] + NADPH + H+ (R04430, EC 1.3.1.10, 1.3.1.-). Catalysed by enoyl-[acyl-carrier protein] reductase I: 115700720, 115719029; mitochondrial enoyl-[acyl-carrier protein] reductase / trans-2-enoyl-CoA reductase: 115721292.
Step 5: Butyryl-[acp] + Malonyl-[acyl-carrier protein] <=> 3-Oxohexanoyl-[acp]. Butyryl-[acp] + Malonyl-[acyl-carrier protein] <=> 3-Oxohexanoyl-[acp] + CO2 + Acyl-carrier protein (R04952, EC 2.3.1.179). Catalysed by 3-oxoacyl-[acyl-carrier-protein] synthase II: 115697294, 115701318, 115705186, 115707135, 115707136, 115715755.
Step 6: 3-Oxohexanoyl-[acp] <=> (3R)-3-Hydroxyhexanoyl-[acyl-carrier protein]. (3R)-3-Hydroxyhexanoyl-[acyl-carrier protein] + NADP+ <=> 3-Oxohexanoyl-[acp] + NADPH + H+ (R04953, EC 1.1.1.100). Catalysed by 3-oxoacyl-[acyl-carrier protein] reductase: 115711693, 115714062, 115722190, 115723383, 115724190, 133035382.
Step 7: (3R)-3-Hydroxyhexanoyl-[acyl-carrier protein] <=> trans-Hex-2-enoyl-[acp]. (3R)-3-Hydroxyhexanoyl-[acyl-carrier protein] <=> trans-Hex-2-enoyl-[acp] + H2O (R04954, EC 4.2.1.59). Catalysed by 3-hydroxyacyl-[acyl-carrier-protein] dehydratase: 115714347, 115725510.
Step 8: trans-Hex-2-enoyl-[acp] <=> Hexanoyl-[acp]. Hexanoyl-[acp] + NAD+ <=> trans-Hex-2-enoyl-[acp] + NADH + H+ (R04955, EC 1.3.1.9). Catalysed by enoyl-[acyl-carrier protein] reductase I: 115700720, 115719029. Alternatively: Hexanoyl-[acp] + NADP+ <=> trans-Hex-2-enoyl-[acp] + NADPH + H+ (R04956, EC 1.3.1.10, 1.3.1.-). Catalysed by enoyl-[acyl-carrier protein] reductase I: 115700720, 115719029; mitochondrial enoyl-[acyl-carrier protein] reductase / trans-2-enoyl-CoA reductase: 115721292.
Step 9: Hexanoyl-[acp] + Malonyl-[acyl-carrier protein] <=> 3-Oxooctanoyl-[acp]. Hexanoyl-[acp] + Malonyl-[acyl-carrier protein] <=> 3-Oxooctanoyl-[acp] + CO2 + Acyl-carrier protein (R04957, EC 2.3.1.179). Catalysed by 3-oxoacyl-[acyl-carrier-protein] synthase II: 115697294, 115701318, 115705186, 115707135, 115707136, 115715755.
Step 10: 3-Oxooctanoyl-[acp] <=> (3R)-3-Hydroxyoctanoyl-[acyl-carrier protein]. (3R)-3-Hydroxyoctanoyl-[acyl-carrier protein] + NADP+ <=> 3-Oxooctanoyl-[acp] + NADPH + H+ (R04536, EC 1.1.1.100). Catalysed by 3-oxoacyl-[acyl-carrier protein] reductase: 115711693, 115714062, 115722190, 115723383, 115724190, 133035382.
Step 11: (3R)-3-Hydroxyoctanoyl-[acyl-carrier protein] <=> trans-Oct-2-enoyl-[acp]. (3R)-3-Hydroxyoctanoyl-[acyl-carrier protein] <=> trans-Oct-2-enoyl-[acp] + H2O (R04537, EC 4.2.1.59). Catalysed by 3-hydroxyacyl-[acyl-carrier-protein] dehydratase: 115714347, 115725510.
Step 12: trans-Oct-2-enoyl-[acp] <=> Octanoyl-[acp]. Octanoyl-[acp] + NAD+ <=> trans-Oct-2-enoyl-[acp] + NADH + H+ (R04958, EC 1.3.1.9). Catalysed by enoyl-[acyl-carrier protein] reductase I: 115700720, 115719029. Alternatively: Octanoyl-[acp] + NADP+ <=> trans-Oct-2-enoyl-[acp] + NADPH + H+ (R04959, EC 1.3.1.10, 1.3.1.-). Catalysed by enoyl-[acyl-carrier protein] reductase I: 115700720, 115719029; mitochondrial enoyl-[acyl-carrier protein] reductase / trans-2-enoyl-CoA reductase: 115721292.
Step 13: Octanoyl-[acp] + Malonyl-[acyl-carrier protein] <=> 3-Oxodecanoyl-[acp]. Octanoyl-[acp] + Malonyl-[acyl-carrier protein] <=> 3-Oxodecanoyl-[acp] + CO2 + Acyl-carrier protein (R04960, EC 2.3.1.179). Catalysed by 3-oxoacyl-[acyl-carrier-protein] synthase II: 115697294, 115701318, 115705186, 115707135, 115707136, 115715755.
Step 14: 3-Oxodecanoyl-[acp] <=> (3R)-3-Hydroxydecanoyl-[acyl-carrier protein]. (3R)-3-Hydroxydecanoyl-[acyl-carrier protein] + NADP+ <=> 3-Oxodecanoyl-[acp] + NADPH (R04534, EC 1.1.1.100). Catalysed by 3-oxoacyl-[acyl-carrier protein] reductase: 115711693, 115714062, 115722190, 115723383, 115724190, 133035382.
Step 15: (3R)-3-Hydroxydecanoyl-[acyl-carrier protein] <=> trans-Dec-2-enoyl-[acp]. (3R)-3-Hydroxydecanoyl-[acyl-carrier protein] <=> trans-Dec-2-enoyl-[acp] + H2O (R04535, EC 4.2.1.59). Catalysed by 3-hydroxyacyl-[acyl-carrier-protein] dehydratase: 115714347, 115725510.
Step 16: trans-Dec-2-enoyl-[acp] <=> Decanoyl-[acp]. Decanoyl-[acp] + NAD+ <=> trans-Dec-2-enoyl-[acp] + NADH + H+ (R04961, EC 1.3.1.9). Catalysed by enoyl-[acyl-carrier protein] reductase I: 115700720, 115719029. Alternatively: Decanoyl-[acp] + NADP+ <=> trans-Dec-2-enoyl-[acp] + NADPH + H+ (R04962, EC 1.3.1.10, 1.3.1.-). Catalysed by enoyl-[acyl-carrier protein] reductase I: 115700720, 115719029; mitochondrial enoyl-[acyl-carrier protein] reductase / trans-2-enoyl-CoA reductase: 115721292.
Step 17: Decanoyl-[acp] + Malonyl-[acyl-carrier protein] <=> 3-Oxododecanoyl-[acp]. Decanoyl-[acp] + Malonyl-[acyl-carrier protein] <=> 3-Oxododecanoyl-[acp] + CO2 + Acyl-carrier protein (R04963, EC 2.3.1.179). Catalysed by 3-oxoacyl-[acyl-carrier-protein] synthase II: 115697294, 115701318, 115705186, 115707135, 115707136, 115715755.
Step 18: 3-Oxododecanoyl-[acp] <=> (3R)-3-Hydroxydodecanoyl-[acyl-carrier protein]. (3R)-3-Hydroxydodecanoyl-[acyl-carrier protein] + NADP+ <=> 3-Oxododecanoyl-[acp] + NADPH + H+ (R04964, EC 1.1.1.100). Catalysed by 3-oxoacyl-[acyl-carrier protein] reductase: 115711693, 115714062, 115722190, 115723383, 115724190, 133035382.
Step 19: (3R)-3-Hydroxydodecanoyl-[acyl-carrier protein] <=> trans-Dodec-2-enoyl-[acp]. (3R)-3-Hydroxydodecanoyl-[acyl-carrier protein] <=> trans-Dodec-2-enoyl-[acp] + H2O (R04965, EC 4.2.1.59). Catalysed by 3-hydroxyacyl-[acyl-carrier-protein] dehydratase: 115714347, 115725510.
Step 20: trans-Dodec-2-enoyl-[acp] <=> Dodecanoyl-[acyl-carrier protein]. Dodecanoyl-[acyl-carrier protein] + NAD+ <=> trans-Dodec-2-enoyl-[acp] + NADH + H+ (R04724, EC 1.3.1.9). Catalysed by enoyl-[acyl-carrier protein] reductase I: 115700720, 115719029. Alternatively: Dodecanoyl-[acyl-carrier protein] + NADP+ <=> trans-Dodec-2-enoyl-[acp] + NADPH + H+ (R04725, EC 1.3.1.10, 1.3.1.-). Catalysed by enoyl-[acyl-carrier protein] reductase I: 115700720, 115719029; mitochondrial enoyl-[acyl-carrier protein] reductase / trans-2-enoyl-CoA reductase: 115721292.
Step 21: Dodecanoyl-[acyl-carrier protein] + Malonyl-[acyl-carrier protein] <=> 3-Oxotetradecanoyl-[acp]. Dodecanoyl-[acyl-carrier protein] + Malonyl-[acyl-carrier protein] <=> 3-Oxotetradecanoyl-[acp] + CO2 + Acyl-carrier protein (R04726, EC 2.3.1.179). Catalysed by 3-oxoacyl-[acyl-carrier-protein] synthase II: 115697294, 115701318, 115705186, 115707135, 115707136, 115715755.
Step 22: 3-Oxotetradecanoyl-[acp] <=> (3R)-3-Hydroxytetradecanoyl-[acyl-carrier protein]. (3R)-3-Hydroxytetradecanoyl-[acyl-carrier protein] + NADP+ <=> 3-Oxotetradecanoyl-[acp] + NADPH + H+ (R04566, EC 1.1.1.100). Catalysed by 3-oxoacyl-[acyl-carrier protein] reductase: 115711693, 115714062, 115722190, 115723383, 115724190, 133035382.
Step 23: (3R)-3-Hydroxytetradecanoyl-[acyl-carrier protein] <=> trans-Tetradec-2-enoyl-[acp]. (3R)-3-Hydroxytetradecanoyl-[acyl-carrier protein] <=> trans-Tetradec-2-enoyl-[acp] + H2O (R04568, EC 4.2.1.59). Catalysed by 3-hydroxyacyl-[acyl-carrier-protein] dehydratase: 115714347, 115725510.
Step 24: trans-Tetradec-2-enoyl-[acp] <=> Tetradecanoyl-[acp]. Tetradecanoyl-[acp] + NAD+ <=> trans-Tetradec-2-enoyl-[acp] + NADH + H+ (R04966, EC 1.3.1.9). Catalysed by enoyl-[acyl-carrier protein] reductase I: 115700720, 115719029. Alternatively: Tetradecanoyl-[acp] + NADP+ <=> trans-Tetradec-2-enoyl-[acp] + NADPH + H+ (R04967, EC 1.3.1.10, 1.3.1.-). Catalysed by enoyl-[acyl-carrier protein] reductase I: 115700720, 115719029; mitochondrial enoyl-[acyl-carrier protein] reductase / trans-2-enoyl-CoA reductase: 115721292.
Step 25: Tetradecanoyl-[acp] + Malonyl-[acyl-carrier protein] <=> 3-Oxohexadecanoyl-[acp]. Tetradecanoyl-[acp] + Malonyl-[acyl-carrier protein] <=> 3-Oxohexadecanoyl-[acp] + CO2 + Acyl-carrier protein (R04968, EC 2.3.1.179). Catalysed by 3-oxoacyl-[acyl-carrier-protein] synthase II: 115697294, 115701318, 115705186, 115707135, 115707136, 115715755.
Step 26: 3-Oxohexadecanoyl-[acp] <=> (3R)-3-Hydroxypalmitoyl-[acyl-carrier protein]. (3R)-3-Hydroxypalmitoyl-[acyl-carrier protein] + NADP+ <=> 3-Oxohexadecanoyl-[acp] + NADPH + H+ (R04543, EC 1.1.1.100). Catalysed by 3-oxoacyl-[acyl-carrier protein] reductase: 115711693, 115714062, 115722190, 115723383, 115724190, 133035382.
Step 27: (3R)-3-Hydroxypalmitoyl-[acyl-carrier protein] <=> trans-Hexadec-2-enoyl-[acp]. (3R)-3-Hydroxypalmitoyl-[acyl-carrier protein] <=> trans-Hexadec-2-enoyl-[acp] + H2O (R04544, EC 4.2.1.59). Catalysed by 3-hydroxyacyl-[acyl-carrier-protein] dehydratase: 115714347, 115725510.
Step 28: trans-Hexadec-2-enoyl-[acp] <=> Hexadecanoyl-[acp]. Hexadecanoyl-[acp] + NAD+ <=> trans-Hexadec-2-enoyl-[acp] + NADH + H+ (R04969, EC 1.3.1.9). Catalysed by enoyl-[acyl-carrier protein] reductase I: 115700720, 115719029. Alternatively: Hexadecanoyl-[acp] + NADP+ <=> trans-Hexadec-2-enoyl-[acp] + NADPH + H+ (R04970, EC 1.3.1.10, 1.3.1.-). Catalysed by enoyl-[acyl-carrier protein] reductase I: 115700720, 115719029; mitochondrial enoyl-[acyl-carrier protein] reductase / trans-2-enoyl-CoA reductase: 115721292.

beta-Oxidation (module M00087, complete in this genome):
Step 1: Palmitoyl-CoA <=> trans-Hexadec-2-enoyl-CoA. Palmitoyl-CoA + FAD <=> trans-Hexadec-2-enoyl-CoA + FADH2 (R01279, EC 1.3.3.6, 1.3.8.7). Catalysed by acyl-CoA oxidase: 115699150, 115715988, 133029288; acyl-CoA dehydrogenase: 115722013.
Step 2: trans-Hexadec-2-enoyl-CoA <=> (S)-3-Hydroxyhexadecanoyl-CoA. (S)-3-Hydroxyhexadecanoyl-CoA <=> trans-Hexadec-2-enoyl-CoA + H2O (R04738, EC 4.2.1.17). Catalysed by enoyl-CoA hydratase: 115722320; enoyl-CoA hydratase/3-hydroxyacyl-CoA dehydrogenase: 115702146, 115722169.
Step 3: (S)-3-Hydroxyhexadecanoyl-CoA <=> 3-Oxopalmitoyl-CoA. (S)-3-Hydroxyhexadecanoyl-CoA + NAD+ <=> 3-Oxopalmitoyl-CoA + NADH + H+ (R04737, EC 1.1.1.211, 1.1.1.35). Catalysed by enoyl-CoA hydratase/3-hydroxyacyl-CoA dehydrogenase: 115702146, 115722169.
Step 4: 3-Oxopalmitoyl-CoA <=> Tetradecanoyl-CoA + Acetyl-CoA. Tetradecanoyl-CoA + Acetyl-CoA <=> CoA + 3-Oxopalmitoyl-CoA (R03991, EC 2.3.1.16). Catalysed by acetyl-CoA acyltransferase 1: 115722526.
Step 5: Tetradecanoyl-CoA <=> trans-Tetradec-2-enoyl-CoA. Tetradecanoyl-CoA + FAD <=> trans-Tetradec-2-enoyl-CoA + FADH2 (R03990, EC 1.3.3.6, 1.3.8.7). Catalysed by acyl-CoA oxidase: 115699150, 115715988, 133029288; acyl-CoA dehydrogenase: 115722013.
Step 6: trans-Tetradec-2-enoyl-CoA <=> (S)-3-Hydroxytetradecanoyl-CoA. (S)-3-Hydroxytetradecanoyl-CoA <=> trans-Tetradec-2-enoyl-CoA + H2O (R04740, EC 4.2.1.17). Catalysed by enoyl-CoA hydratase: 115722320; enoyl-CoA hydratase/3-hydroxyacyl-CoA dehydrogenase: 115702146, 115722169.
Step 7: (S)-3-Hydroxytetradecanoyl-CoA <=> 3-Oxotetradecanoyl-CoA. (S)-3-Hydroxytetradecanoyl-CoA + NAD+ <=> 3-Oxotetradecanoyl-CoA + NADH (R04739, EC 1.1.1.211, 1.1.1.35). Catalysed by enoyl-CoA hydratase/3-hydroxyacyl-CoA dehydrogenase: 115702146, 115722169.
Step 8: 3-Oxotetradecanoyl-CoA <=> Lauroyl-CoA + Acetyl-CoA. Lauroyl-CoA + Acetyl-CoA <=> CoA + 3-Oxotetradecanoyl-CoA (R03858, EC 2.3.1.16). Catalysed by acetyl-CoA acyltransferase 1: 115722526.
Step 9: Lauroyl-CoA <=> 2-trans-Dodecenoyl-CoA. Lauroyl-CoA + FAD <=> 2-trans-Dodecenoyl-CoA + FADH2 (R03857, EC 1.3.3.6, 1.3.8.7). Catalysed by acyl-CoA oxidase: 115699150, 115715988, 133029288; acyl-CoA dehydrogenase: 115722013.
Step 10: 2-trans-Dodecenoyl-CoA <=> (S)-3-Hydroxydodecanoyl-CoA. (S)-3-Hydroxydodecanoyl-CoA <=> 2-trans-Dodecenoyl-CoA + H2O (R04170, EC 4.2.1.17). Catalysed by enoyl-CoA hydratase: 115722320; enoyl-CoA hydratase/3-hydroxyacyl-CoA dehydrogenase: 115702146, 115722169.
Step 11: (S)-3-Hydroxydodecanoyl-CoA <=> 3-Oxododecanoyl-CoA. (S)-3-Hydroxydodecanoyl-CoA + NAD+ <=> 3-Oxododecanoyl-CoA + NADH + H+ (R04741, EC 1.1.1.211, 1.1.1.35). Catalysed by enoyl-CoA hydratase/3-hydroxyacyl-CoA dehydrogenase: 115702146, 115722169.
Step 12: 3-Oxododecanoyl-CoA <=> Decanoyl-CoA + Acetyl-CoA. Decanoyl-CoA + Acetyl-CoA <=> CoA + 3-Oxododecanoyl-CoA (R04742, EC 2.3.1.16). Catalysed by acetyl-CoA acyltransferase 1: 115722526.
Step 13: Decanoyl-CoA <=> trans-Dec-2-enoyl-CoA. Decanoyl-CoA + FAD <=> trans-Dec-2-enoyl-CoA + FADH2 (R04754, EC 1.3.3.6, 1.3.8.7). Catalysed by acyl-CoA oxidase: 115699150, 115715988, 133029288; acyl-CoA dehydrogenase: 115722013.
Step 14: trans-Dec-2-enoyl-CoA <=> (S)-Hydroxydecanoyl-CoA. (S)-Hydroxydecanoyl-CoA <=> trans-Dec-2-enoyl-CoA + H2O (R04744, EC 4.2.1.17). Catalysed by enoyl-CoA hydratase: 115722320; enoyl-CoA hydratase/3-hydroxyacyl-CoA dehydrogenase: 115702146, 115722169.
Step 15: (S)-Hydroxydecanoyl-CoA <=> 3-Oxodecanoyl-CoA. (S)-Hydroxydecanoyl-CoA + NAD+ <=> 3-Oxodecanoyl-CoA + NADH + H+ (R04743, EC 1.1.1.211, 1.1.1.35). Catalysed by enoyl-CoA hydratase/3-hydroxyacyl-CoA dehydrogenase: 115702146, 115722169.
Step 16: 3-Oxodecanoyl-CoA <=> Octanoyl-CoA + Acetyl-CoA. Octanoyl-CoA + Acetyl-CoA <=> CoA + 3-Oxodecanoyl-CoA (R03778, EC 2.3.1.16). Catalysed by acetyl-CoA acyltransferase 1: 115722526.
Step 17: Octanoyl-CoA <=> trans-Oct-2-enoyl-CoA. Octanoyl-CoA + FAD <=> trans-Oct-2-enoyl-CoA + FADH2 (R03777, EC 1.3.3.6, 1.3.8.7). Catalysed by acyl-CoA oxidase: 115699150, 115715988, 133029288; acyl-CoA dehydrogenase: 115722013.
Step 18: trans-Oct-2-enoyl-CoA <=> (S)-3-Hydroxyoctanoyl-CoA. (S)-3-Hydroxyoctanoyl-CoA <=> trans-Oct-2-enoyl-CoA + H2O (R04746, EC 4.2.1.17). Catalysed by enoyl-CoA hydratase: 115722320; enoyl-CoA hydratase/3-hydroxyacyl-CoA dehydrogenase: 115702146, 115722169.
Step 19: (S)-3-Hydroxyoctanoyl-CoA <=> 3-Oxooctanoyl-CoA. (S)-3-Hydroxyoctanoyl-CoA + NAD+ <=> 3-Oxooctanoyl-CoA + NADH + H+ (R04745, EC 1.1.1.211, 1.1.1.35). Catalysed by enoyl-CoA hydratase/3-hydroxyacyl-CoA dehydrogenase: 115702146, 115722169.
Step 20: 3-Oxooctanoyl-CoA <=> Hexanoyl-CoA + Acetyl-CoA. Hexanoyl-CoA + Acetyl-CoA <=> CoA + 3-Oxooctanoyl-CoA (R04747, EC 2.3.1.16). Catalysed by acetyl-CoA acyltransferase 1: 115722526.
Step 21: Hexanoyl-CoA <=> trans-Hex-2-enoyl-CoA. Hexanoyl-CoA + FAD <=> trans-Hex-2-enoyl-CoA + FADH2 (R04751, EC 1.3.3.6, 1.3.8.7). Catalysed by acyl-CoA oxidase: 115699150, 115715988, 133029288; acyl-CoA dehydrogenase: 115722013.
Step 22: trans-Hex-2-enoyl-CoA <=> (S)-Hydroxyhexanoyl-CoA. (S)-Hydroxyhexanoyl-CoA <=> trans-Hex-2-enoyl-CoA + H2O (R04749, EC 4.2.1.17). Catalysed by enoyl-CoA hydratase: 115722320; enoyl-CoA hydratase/3-hydroxyacyl-CoA dehydrogenase: 115702146, 115722169.
Step 23: (S)-Hydroxyhexanoyl-CoA <=> 3-Oxohexanoyl-CoA. (S)-Hydroxyhexanoyl-CoA + NAD+ <=> 3-Oxohexanoyl-CoA + NADH + H+ (R04748, EC 1.1.1.211, 1.1.1.35). Catalysed by enoyl-CoA hydratase/3-hydroxyacyl-CoA dehydrogenase: 115702146, 115722169.
Step 24: 3-Oxohexanoyl-CoA <=> Butanoyl-CoA + Acetyl-CoA. Acetyl-CoA + Butanoyl-CoA <=> CoA + 3-Oxohexanoyl-CoA (R01177, EC 2.3.1.16, 2.3.1.9). Catalysed by acetyl-CoA C-acetyltransferase: 115699135, 115707261; acetyl-CoA acyltransferase 1: 115722526.
Step 25: Butanoyl-CoA <=> Crotonoyl-CoA. Butanoyl-CoA + FAD <=> FADH2 + Crotonoyl-CoA (R01175, EC 1.3.3.6, 1.3.8.7). Catalysed by acyl-CoA oxidase: 115699150, 115715988, 133029288; acyl-CoA dehydrogenase: 115722013.
Step 26: Crotonoyl-CoA <=> (S)-3-Hydroxybutanoyl-CoA. (S)-3-Hydroxybutanoyl-CoA <=> Crotonoyl-CoA + H2O (R03026, EC 4.2.1.17). Catalysed by enoyl-CoA hydratase: 115722320; enoyl-CoA hydratase/3-hydroxyacyl-CoA dehydrogenase: 115702146, 115722169.
Step 27: (S)-3-Hydroxybutanoyl-CoA <=> Acetoacetyl-CoA. (S)-3-Hydroxybutanoyl-CoA + NAD+ <=> Acetoacetyl-CoA + NADH + H+ (R01975, EC 1.1.1.35). Catalysed by enoyl-CoA hydratase/3-hydroxyacyl-CoA dehydrogenase: 115702146, 115722169.
Step 28: Acetoacetyl-CoA <=> Acetyl-CoA. 2 Acetyl-CoA <=> CoA + Acetoacetyl-CoA (R00238, EC 2.3.1.16, 2.3.1.9). Catalysed by acetyl-CoA C-acetyltransferase: 115699135, 115707261; acetyl-CoA acyltransferase 1: 115722526.

Phytosterol biosynthesis, squalene 2,3-epoxide => campesterol/sitosterol (module M00917, complete in this genome):
Step 1: (S)-2,3-Epoxysqualene <=> Cycloartenol (R03200, EC 5.4.99.8). Catalysed by cycloartenol synthase: 115708751, 115710837.
Step 2: Cycloartenol <=> 24-Methylidenecycloartanol. Cycloartenol + S-Adenosyl-L-methionine <=> 24-Methylidenecycloartanol + S-Adenosyl-L-homocysteine (R07481, EC 2.1.1.41). Catalysed by sterol 24-C-methyltransferase: 115709304.
Step 3: 24-Methylidenecycloartanol <=> 3beta-Hydroxy-4beta,14alpha-dimethyl-9beta,19-cyclo-5alpha-ergost-24(24(1))-en-4alpha-carboxylate. 24-Methylidenecycloartanol + 6 Ferrocytochrome b5 + 3 Oxygen + 6 H+ <=> 3beta-Hydroxy-4beta,14alpha-dimethyl-9beta,19-cyclo-5alpha-ergost-24(24(1))-en-4alpha-carboxylate + 6 Ferricytochrome b5 + 4 H2O (R12377, EC 1.14.18.10). Catalysed by plant 4,4-dimethylsterol C-4alpha-methyl-monooxygenase: 115716028, 115716029.
Step 4: 3beta-Hydroxy-4beta,14alpha-dimethyl-9beta,19-cyclo-5alpha-ergost-24(24(1))-en-4alpha-carboxylate <=> Cycloeucalenone. 3beta-Hydroxy-4beta,14alpha-dimethyl-9beta,19-cyclo-5alpha-ergost-24(24(1))-en-4alpha-carboxylate + NAD+ <=> Cycloeucalenone + NADH + CO2 + H+ (R12371, EC 1.1.1.418). Catalysed by plant 3beta-hydroxysteroid-4alpha-carboxylate 3-dehydrogenase: 115720623, 115723106.
Step 5: Cycloeucalenone <=> Cycloeucalenol. Reaction R12399.
Step 6: Cycloeucalenol <=> Obtusifoliol (R03775, EC 5.5.1.9). Catalysed by cycloeucalenol cycloisomerase: 115711204.
Step 7: Obtusifoliol <=> 4alpha-Methyl-5alpha-ergosta-8,14,24(28)-trien-3beta-ol. Obtusifoliol + 3 [Reduced NADPH---hemoprotein reductase] + 3 Oxygen <=> 4alpha-Methyl-5alpha-ergosta-8,14,24(28)-trien-3beta-ol + Formate + 3 [Oxidized NADPH---hemoprotein reductase] + 4 H2O (R05731, EC 1.14.14.154). Catalysed by sterol 14alpha-demethylase: 115712160.
Step 8: 4alpha-Methyl-5alpha-ergosta-8,14,24(28)-trien-3beta-ol <=> 4alpha-Methylfecosterol. 4alpha-Methyl-5alpha-ergosta-8,14,24(28)-trien-3beta-ol + NADPH + H+ <=> 4alpha-Methylfecosterol + NADP+ (R07483, EC 1.3.1.70). Catalysed by Delta14-sterol reductase: 115711443.
Step 9: 4alpha-Methylfecosterol <=> 24-Methylenelophenol (R07484, EC 5.3.3.5). Catalysed by cholestenol Delta-isomerase: 115711461.
Step 10: 24-Methylenelophenol <=> 24-Ethylidenelophenol. S-Adenosyl-L-methionine + 24-Methylenelophenol <=> S-Adenosyl-L-homocysteine + 24-Ethylidenelophenol (R05776, EC 2.1.1.143). Catalysed by 24-methylenesterol C-methyltransferase: 115722563.
Step 11: 24-Ethylidenelophenol <=> 4alpha-Carboxy-stigmasta-7,24(24(1))-dien-3beta-ol. 24-Ethylidenelophenol + 6 Ferrocytochrome b5 + 3 Oxygen + 6 H+ <=> 4alpha-Carboxy-stigmasta-7,24(24(1))-dien-3beta-ol + 6 Ferricytochrome b5 + 4 H2O (R12379, EC 1.14.18.11). Catalysed by plant 4alpha-monomethylsterol monooxygenase: 115719554.
Step 12: 4alpha-Carboxy-stigmasta-7,24(24(1))-dien-3beta-ol <=> Avenastenone. 4alpha-Carboxy-stigmasta-7,24(24(1))-dien-3beta-ol + NAD+ <=> Avenastenone + NADH + CO2 + H+ (R12376, EC 1.1.1.418). Catalysed by plant 3beta-hydroxysteroid-4alpha-carboxylate 3-dehydrogenase: 115720623, 115723106.
Step 13: Avenastenone <=> Delta7-Avenasterol. Reaction R12401.
Step 14: Delta7-Avenasterol <=> 5-Dehydroavenasterol. Delta7-Avenasterol + 2 Ferrocytochrome b5 + Oxygen + 2 H+ <=> 5-Dehydroavenasterol + 2 Ferricytochrome b5 + 2 H2O (R07486, EC 1.14.19.20). Catalysed by Delta7-sterol 5-desaturase: 115721732.
Step 15: 5-Dehydroavenasterol <=> Isofucosterol (R07487, EC 1.3.1.21). Catalysed by 7-dehydrocholesterol reductase: 115716105.
Step 16: Isofucosterol <=> beta-Sitosterol. Isofucosterol + NADPH + H+ <=> beta-Sitosterol + NADP+ (R07488, EC 1.3.1.-). Catalysed by Delta24-sterol reductase: 115723258.
Step 17: From the product of step 9: 24-Methylenelophenol <=> 3beta-Hydroxyergosta-7,24(24(1))-dien-4alpha-carboxylate. 24-Methylenelophenol + 6 Ferrocytochrome b5 + 3 Oxygen + 6 H+ <=> 3beta-Hydroxyergosta-7,24(24(1))-dien-4alpha-carboxylate + 6 Ferricytochrome b5 + 4 H2O (R12378, EC 1.14.18.11). Catalysed by plant 4alpha-monomethylsterol monooxygenase: 115719554.
Step 18: 3beta-Hydroxyergosta-7,24(24(1))-dien-4alpha-carboxylate <=> Episterone. 3beta-Hydroxyergosta-7,24(24(1))-dien-4alpha-carboxylate + NAD+ <=> Episterone + NADH + CO2 + H+ (R12375, EC 1.1.1.418). Catalysed by plant 3beta-hydroxysteroid-4alpha-carboxylate 3-dehydrogenase: 115720623, 115723106.
Step 19: Episterone <=> Episterol. Reaction R12400.
Step 20: Episterol <=> 5-Dehydroepisterol. Episterol + 2 Ferrocytochrome b5 + Oxygen + 2 H+ <=> 5-Dehydroepisterol + 2 Ferricytochrome b5 + 2 H2O (R07491, EC 1.14.19.20). Catalysed by Delta7-sterol 5-desaturase: 115721732.
Step 21: 5-Dehydroepisterol <=> 24-Methylenecholesterol (R07492, EC 1.3.1.21). Catalysed by 7-dehydrocholesterol reductase: 115716105.
Step 22: 24-Methylenecholesterol <=> Campesterol. 24-Methylenecholesterol + NADPH + H+ <=> Campesterol + NADP+ (R07493, EC 1.3.1.-). Catalysed by Delta24-sterol reductase: 115723258.

Jasmonic acid biosynthesis (module M00113, complete in this genome):
Step 1: (9Z,12Z,15Z)-Octadecatrienoic acid <=> 13(S)-HPOT. (9Z,12Z,15Z)-Octadecatrienoic acid + Oxygen <=> 13(S)-HPOT (R07869, EC 1.13.11.12). Catalysed by lipoxygenase: 115707105, 115712696, 115719612, 115719613, 115719614, 115719615, 115719616, 115719617, 115720530.
Step 2: 13(S)-HPOT <=> (9Z,15Z)-(13S)-12,13-Epoxyoctadeca-9,11,15-trienoic acid. 13(S)-HPOT <=> (9Z,15Z)-(13S)-12,13-Epoxyoctadeca-9,11,15-trienoic acid + H2O (R07863, EC 4.2.1.92). Catalysed by hydroperoxide dehydratase: 115703182, 115703186, 115708244, 115722144, 115723125, 115723178.
Step 3: (9Z,15Z)-(13S)-12,13-Epoxyoctadeca-9,11,15-trienoic acid <=> (9S,13S,15Z)-12-Oxophyto-10,15-dienoate (R03402, EC 5.3.99.6). Catalysed by allene oxide cyclase: 115700991, 115701324.
Step 4: (9S,13S,15Z)-12-Oxophyto-10,15-dienoate <=> (9S,13S,15Z)-12-Oxo-10,11-dihydrophyto-15-enoate. (9S,13S,15Z)-12-Oxo-10,11-dihydrophyto-15-enoate + NADP+ <=> (9S,13S,15Z)-12-Oxophyto-10,15-dienoate + NADPH + H+ (R03401, EC 1.3.1.42). Catalysed by 12-oxophytodienoic acid reductase: 115706391, 115706393, 115722904.
Step 5: (9S,13S,15Z)-12-Oxo-10,11-dihydrophyto-15-enoate <=> OPC8-CoA. ATP + (9S,13S,15Z)-12-Oxo-10,11-dihydrophyto-15-enoate + CoA <=> AMP + Diphosphate + OPC8-CoA (R07887, EC 6.2.1.-). Catalysed by OPC-8:0 CoA ligase 1: 115706003, 115713988.
Step 6: OPC8-CoA <=> trans-2-Enoyl-OPC8-CoA. OPC8-CoA + FAD <=> trans-2-Enoyl-OPC8-CoA + FADH2 (R07888, EC 1.3.3.6). Catalysed by acyl-CoA oxidase: 115699150, 115715988, 133029288.
Step 7: trans-2-Enoyl-OPC8-CoA => 3-Oxo-OPC8-CoA. 3-Hydroxy-OPC8-CoA <=> trans-2-Enoyl-OPC8-CoA + H2O (R07889, EC 4.2.1.17). Catalysed by enoyl-CoA hydratase/3-hydroxyacyl-CoA dehydrogenase: 115702146, 115722169. Alternatively: 3-Hydroxy-OPC8-CoA + NAD+ <=> 3-Oxo-OPC8-CoA + NADH + H+ (R07890, EC 1.1.1.211, 1.1.1.35). Catalysed by enoyl-CoA hydratase/3-hydroxyacyl-CoA dehydrogenase: 115702146, 115722169.
Step 8: 3-Oxo-OPC8-CoA <=> OPC6-CoA. OPC6-CoA + Acetyl-CoA <=> CoA + 3-Oxo-OPC8-CoA (R07891, EC 2.3.1.16). Catalysed by acetyl-CoA acyltransferase 1: 115722526.
Step 9: OPC6-CoA <=> trans-2-Enoyl-OPC6-CoA. OPC6-CoA + FAD <=> trans-2-Enoyl-OPC6-CoA + FADH2 (R07892, EC 1.3.3.6). Catalysed by acyl-CoA oxidase: 115699150, 115715988, 133029288.
Step 10: trans-2-Enoyl-OPC6-CoA => 3-Oxo-OPC6-CoA. 3-Hydroxy-OPC6-CoA <=> trans-2-Enoyl-OPC6-CoA + H2O (R07893, EC 4.2.1.17). Catalysed by enoyl-CoA hydratase/3-hydroxyacyl-CoA dehydrogenase: 115702146, 115722169. Alternatively: 3-Hydroxy-OPC6-CoA + NAD+ <=> 3-Oxo-OPC6-CoA + NADH + H+ (R07894, EC 1.1.1.211, 1.1.1.35). Catalysed by enoyl-CoA hydratase/3-hydroxyacyl-CoA dehydrogenase: 115702146, 115722169.
Step 11: 3-Oxo-OPC6-CoA <=> OPC4-CoA. OPC4-CoA + Acetyl-CoA <=> CoA + 3-Oxo-OPC6-CoA (R07895, EC 2.3.1.16). Catalysed by acetyl-CoA acyltransferase 1: 115722526.
Step 12: OPC4-CoA <=> trans-2-Enoyl-OPC4-CoA. OPC4-CoA + FAD <=> trans-2-Enoyl-OPC4-CoA + FADH2 (R07896, EC 1.3.3.6). Catalysed by acyl-CoA oxidase: 115699150, 115715988, 133029288.
Step 13: trans-2-Enoyl-OPC4-CoA => 3-Oxo-OPC4-CoA. 3-Hydroxy-OPC4-CoA <=> trans-2-Enoyl-OPC4-CoA + H2O (R07897, EC 4.2.1.17). Catalysed by enoyl-CoA hydratase/3-hydroxyacyl-CoA dehydrogenase: 115702146, 115722169. Alternatively: 3-Hydroxy-OPC4-CoA + NAD+ <=> 3-Oxo-OPC4-CoA + NADH + H+ (R07898, EC 1.1.1.211, 1.1.1.35). Catalysed by enoyl-CoA hydratase/3-hydroxyacyl-CoA dehydrogenase: 115702146, 115722169.
Step 14: 3-Oxo-OPC4-CoA <=> (+)-7-Isojasmonic acid CoA. (+)-7-Isojasmonic acid CoA + Acetyl-CoA <=> CoA + 3-Oxo-OPC4-CoA (R07899, EC 2.3.1.16). Catalysed by acetyl-CoA acyltransferase 1: 115722526.
Step 15: (+)-7-Isojasmonic acid CoA <=> (+)-7-Isojasmonic acid. Reaction R07902.

N-glycan precursor biosynthesis (module M00055, complete in this genome):
Step 1: Dolichyl phosphate <=> N-Acetyl-D-glucosaminyldiphosphodolichol. UDP-N-acetyl-alpha-D-glucosamine + Dolichyl phosphate <=> UMP + N-Acetyl-D-glucosaminyldiphosphodolichol (R05969, EC 2.7.8.15). Catalysed by UDP-N-acetylglucosamine--dolichyl-phosphate N-acetylglucosaminephosphotransferase: 115711528.
Step 2: N-Acetyl-D-glucosaminyldiphosphodolichol <=> N,N'-Chitobiosyldiphosphodolichol. UDP-N-acetyl-D-glucosamine + N-Acetyl-D-glucosaminyldiphosphodolichol <=> UDP + N,N'-Chitobiosyldiphosphodolichol (R05970, EC 2.4.1.141). Catalysed by beta-1,4-N-acetylglucosaminyltransferase: 115716076, 115717181; beta-1,4-N-acetylglucosaminyltransferase: 115698266.
Step 3: N,N'-Chitobiosyldiphosphodolichol <=> (GlcNAc)2 (Man)1 (PP-Dol)1. GDP-D-mannose + N,N'-Chitobiosyldiphosphodolichol <=> GDP + G00003 (R05972, EC 2.4.1.142). Catalysed by beta-1,4-mannosyltransferase: 115710905.
Step 4: (GlcNAc)2 (Man)1 (PP-Dol)1 <=> (GlcNAc)2 (Man)2 (PP-Dol)1. GDP-D-mannose + G00003 <=> GDP + G00004 (R05973, EC 2.4.1.132). Catalysed by alpha-1,3/alpha-1,6-mannosyltransferase: 115722420.
Step 5: (GlcNAc)2 (Man)2 (PP-Dol)1 <=> (GlcNAc)2 (Man)3 (PP-Dol)1. GDP-D-mannose + G00004 <=> GDP + G00005 (R06238, EC 2.4.1.257). Catalysed by alpha-1,3/alpha-1,6-mannosyltransferase: 115722420.
Step 6: (GlcNAc)2 (Man)3 (PP-Dol)1 <=> (GlcNAc)2 (Man)4 (PP-Dol)1. G00005 + GDP-D-mannose <=> G10526 + GDP (R06127, EC 2.4.1.131). Catalysed by alpha-1,2-mannosyltransferase: 115707760.
Step 7: (GlcNAc)2 (Man)4 (PP-Dol)1 <=> (GlcNAc)2 (Man)5 (PP-Dol)1. G10526 + GDP-D-mannose <=> G00006 + GDP (R06128, EC 2.4.1.131). Catalysed by alpha-1,2-mannosyltransferase: 115707760.
Step 8: (GlcNAc)2 (Man)5 (PP-Dol)1 <=> (GlcNAc)2 (Man)6 (PP-Dol)1. Dolichyl phosphate D-mannose + G00006 <=> Dolichyl phosphate + G10595 (R06258, EC 2.4.1.258). Catalysed by alpha-1,3-mannosyltransferase: 115695222.
Step 9: (GlcNAc)2 (Man)6 (PP-Dol)1 <=> (GlcNAc)2 (Man)7 (PP-Dol)1. Dolichyl phosphate D-mannose + G10595 <=> Dolichyl phosphate + G10596 (R06259, EC 2.4.1.259). Catalysed by alpha-1,2-mannosyltransferase: 115697883.
Step 10: (GlcNAc)2 (Man)7 (PP-Dol)1 <=> (GlcNAc)2 (Man)8 (PP-Dol)1. Dolichyl phosphate D-mannose + G10596 <=> Dolichyl phosphate + G10597 (R06260, EC 2.4.1.260). Catalysed by alpha-1,6-mannosyltransferase: 115709948.
Step 11: (GlcNAc)2 (Man)8 (PP-Dol)1 <=> (GlcNAc)2 (Man)9 (PP-Dol)1. Dolichyl phosphate D-mannose + G10597 <=> Dolichyl phosphate + G00007 (R06261, EC 2.4.1.261). Catalysed by alpha-1,2-mannosyltransferase: 115697883.
Step 12: From the substrate of step 1: Dolichyl phosphate <=> Dolichyl beta-D-glucosyl phosphate. UDP-glucose + Dolichyl phosphate <=> UDP + Dolichyl beta-D-glucosyl phosphate (R01005, EC 2.4.1.117). Catalysed by dolichyl-phosphate beta-glucosyltransferase: 115707581.
Step 13: Dolichyl beta-D-glucosyl phosphate + (GlcNAc)2 (Man)9 (PP-Dol)1 <=> (Glc)1 (GlcNAc)2 (Man)9 (PP-Dol)1. Dolichyl D-glucosyl phosphate + G00007 <=> Dolichyl phosphate + G10598 (R06262, EC 2.4.1.267). Catalysed by alpha-1,3-glucosyltransferase: 115720975.
Step 14: (Glc)1 (GlcNAc)2 (Man)9 (PP-Dol)1 <=> (Glc)2 (GlcNAc)2 (Man)9 (PP-Dol)1. Dolichyl D-glucosyl phosphate + G10598 <=> Dolichyl phosphate + G10599 (R06263, EC 2.4.1.265). Catalysed by alpha-1,3-glucosyltransferase: 115710680, 115722880.
